Organism: Pseudomonas putida GB-1
Category: Metabolite Pathway / Metabolic
Propagated by homology from SMP0000905

Description:
The synthesis of amino sugars and nucleotide sugars starts with the phosphorylation of N-Acetylmuramic acid (MurNac) through its transport from the periplasmic space to the cytoplasm. Once in the cytoplasm, MurNac and water undergo a reversible reaction through a N-acetylmuramic acid 6-phosphate etherase, producing a D-lactic acid and N-Acetyl-D-Glucosamine 6-phosphate. This latter compound can also be introduced into the cytoplasm through a phosphorylating PTS permase in the inner membrane that allows for the transport of N-Acetyl-D-glucosamine from the periplasmic space. N-Acetyl-D-Glucosamine 6-phosphate can also be obtained from chitin dependent reactions. Chitin is hydrated through a bifunctional chitinase to produce chitobiose. This in turn gets hydrated by a beta-hexosaminidase to produce N-acetyl-D-glucosamine. The latter undergoes an atp dependent phosphorylation leading to the production of N-Acetyl-D-Glucosamine 6-phosphate. N-Acetyl-D-Glucosamine 6-phosphate is then be deacetylated in order to produce Glucosamine 6-phosphate through a N-acetylglucosamine-6-phosphate deacetylase. This compound can either be isomerized or deaminated into Beta-D-fructofuranose 6-phosphate through a glucosamine-fructose-6-phosphate aminotransferase and a glucosamine-6-phosphate deaminase respectively. Glucosamine 6-phosphate undergoes a reversible reaction to glucosamine 1 phosphate through a phosphoglucosamine mutase. This compound is then acetylated through a bifunctional protein glmU to produce a N-Acetyl glucosamine 1-phosphate. N-Acetyl glucosamine 1-phosphate enters the nucleotide sugar synthesis by reacting with UTP and hydrogen ion through a bifunctional protein glmU releasing pyrophosphate and a Uridine diphosphate-N-acetylglucosamine.This compound can either be isomerized into a UDP-N-acetyl-D-mannosamine or undergo a reaction with phosphoenolpyruvic acid through UDP-N-acetylglucosamine 1-carboxyvinyltransferase releasing a phosphate and a UDP-N-Acetyl-alpha-D-glucosamine-enolpyruvate. UDP-N-acetyl-D-mannosamine undergoes a NAD dependent dehydrogenation through a UDP-N-acetyl-D-mannosamine dehydrogenase, releasing NADH, a hydrogen ion and a UDP-N-Acetyl-alpha-D-mannosaminuronate, This compound is then used in the production of enterobacterial common antigens. UDP-N-Acetyl-alpha-D-glucosamine-enolpyruvate is reduced through a NADPH dependent UDP-N-acetylenolpyruvoylglucosamine reductase, releasing a NADP and a UDP-N-acetyl-alpha-D-muramate. The latter is also involved in the D-glutamine and D-glutamate metabolism.

Pathway: Amino Sugar and Nucleotide Sugar Metabolism I (SMP0427508)